Ether lipid metabolism - Helicobacter pylori OK310
KEGG pathway hpyl00565
Organism: Helicobacter pylori OK310 (Prokaryotes > Bacteria > Campylobacterota > Helicobacter)
Genes are placed on KEGG's reference pathway by orthology. The organism may not use every step.
Class: Metabolism > Lipid metabolism

## Reactions
O-1-Alk-1-enyl-2-acyl-sn-glycero-3-phosphoethanolamine => 1-(1-Alkenyl)-sn-glycero-3-phosphoethanolamine. O-1-Alk-1-enyl-2-acyl-sn-glycero-3-phosphoethanolamine + H2O <=> 1-(1-Alkenyl)-sn-glycero-3-phosphoethanolamine + Carboxylate (R07379, EC 3.1.1.4). Catalysed by phospholipase A1/A2: HPOK310_0826.
1-Radyl-2-acyl-sn-glycero-3-phosphocholine => 1-Organyl-2-lyso-sn-glycero-3-phosphocholine. 1-Radyl-2-acyl-sn-glycero-3-phosphocholine + H2O <=> 1-Organyl-2-lyso-sn-glycero-3-phosphocholine + Carboxylate (R07387, EC 3.1.1.4). Catalysed by phospholipase A1/A2: HPOK310_0826.
